Terpenoid backbone biosynthesis - Acetobacter pasteurianus IFO 3283-03
KEGG pathway apf00900
Organism: Acetobacter pasteurianus IFO 3283-03 (Prokaryotes > Bacteria > Alphaproteobacteria > Acetobacter)
Projected from a reference pathway through KEGG orthologs, so not all of it need apply to this organism.
Class: Metabolism > Metabolism of terpenoids and polyketides

Terpenoids, also known as isoprenoids, are a large class of natural products consisting of isoprene (C5) units. There are two biosynthetic pathways, the mevalonate pathway and the non-mevalonate pathway or the MEP/DOXP pathway, for the terpenoid building blocks: isopentenyl diphosphate (IPP) and dimethylallyl diphosphate (DMAPP). The action of prenyltransferases then generates higher-order building blocks: geranyl diphosphate (GPP), farsenyl diphosphate (FPP), and geranylgeranyl diphosphate (GGPP), which are the precursors of monoterpenoids (C10), sesquiterpenoids (C15), and diterpenoids (C20), respectively. Condensation of these building blocks gives rise to the precursors of sterols (C30) and carotenoids (C40). The MEP/DOXP pathway is absent in higher animals and fungi, but in green plants the MEP/DOXP and mevalonate pathways co-exist in separate cellular compartments. The MEP/DOXP pathway, operating in the plastids, is responsible for the formation of essential oil monoterpenes and linalyl acetate, some sesquiterpenes, diterpenes, and carotenoids and phytol. The mevalonate pathway, operating in the cytosol, gives rise to triterpenes, sterols, and most sesquiterpenes.

C5 isoprenoid biosynthesis, non-mevalonate pathway (module M00096, partly present):
Step 1: D-Glyceraldehyde 3-phosphate + Pyruvate <=> 1-Deoxy-D-xylulose 5-phosphate. Pyruvate + D-Glyceraldehyde 3-phosphate <=> 1-Deoxy-D-xylulose 5-phosphate + CO2 (R05636, EC 2.2.1.7). Catalysed by 1-deoxy-D-xylulose-5-phosphate synthase: APA03_03970, APA03_14940.
Step 2: 1-Deoxy-D-xylulose 5-phosphate => 2-C-Methyl-D-erythritol 4-phosphate. 2-C-Methyl-D-erythritol 4-phosphate + NADP+ <=> 1-Deoxy-D-xylulose 5-phosphate + NADPH + H+ (R05688, EC 1.1.1.267). Catalysed by 1-deoxy-D-xylulose-5-phosphate reductoisomerase: APA03_06540.
Step 3: 2-C-Methyl-D-erythritol 4-phosphate => 4-(Cytidine 5'-diphospho)-2-C-methyl-D-erythritol. 2-C-Methyl-D-erythritol 4-phosphate + CTP <=> 4-(Cytidine 5'-diphospho)-2-C-methyl-D-erythritol + Diphosphate (R05633, EC 2.7.7.60). Catalysed by 2-C-methyl-D-erythritol 4-phosphate cytidylyltransferase / 2-C-methyl-D-erythritol 2,4-cyclodiphosphate synthase: ispDF (APA03_17540).
Step 4: 4-(Cytidine 5'-diphospho)-2-C-methyl-D-erythritol => 2-Phospho-4-(cytidine 5'-diphospho)-2-C-methyl-D-erythritol. 4-(Cytidine 5'-diphospho)-2-C-methyl-D-erythritol + ATP <=> 2-Phospho-4-(cytidine 5'-diphospho)-2-C-methyl-D-erythritol + ADP (R05634, EC 2.7.1.148). Catalysed by 4-diphosphocytidyl-2-C-methyl-D-erythritol kinase: APA03_04030.
Step 5: 2-Phospho-4-(cytidine 5'-diphospho)-2-C-methyl-D-erythritol => 2-C-Methyl-D-erythritol 2,4-cyclodiphosphate. 2-Phospho-4-(cytidine 5'-diphospho)-2-C-methyl-D-erythritol <=> 2-C-Methyl-D-erythritol 2,4-cyclodiphosphate + CMP (R05637, EC 4.6.1.12). Catalysed by 2-C-methyl-D-erythritol 4-phosphate cytidylyltransferase / 2-C-methyl-D-erythritol 2,4-cyclodiphosphate synthase: ispDF.
Step 6: 2-C-Methyl-D-erythritol 2,4-cyclodiphosphate => 1-Hydroxy-2-methyl-2-butenyl 4-diphosphate. 2-C-Methyl-D-erythritol 2,4-cyclodiphosphate + 2 Reduced ferredoxin <=> 1-Hydroxy-2-methyl-2-butenyl 4-diphosphate + H2O + 2 Oxidized ferredoxin (R08689, EC 1.17.7.1). Catalysed by (E)-4-hydroxy-3-methylbut-2-enyl-diphosphate synthase: APA03_11300. Alternatively: 1-Hydroxy-2-methyl-2-butenyl 4-diphosphate + H2O + Oxidized flavodoxin <=> 2-C-Methyl-D-erythritol 2,4-cyclodiphosphate + Reduced flavodoxin (R10859, EC 1.17.7.3). Catalysed by (E)-4-hydroxy-3-methylbut-2-enyl-diphosphate synthase: APA03_11300.
Step 7: 1-Hydroxy-2-methyl-2-butenyl 4-diphosphate => Isopentenyl diphosphate. 1-Hydroxy-2-methyl-2-butenyl 4-diphosphate + 2 Reduced ferredoxin + 2 H+ <=> Isopentenyl diphosphate + 2 Oxidized ferredoxin + H2O (R05884, EC 1.17.7.4). Catalysed by 4-hydroxy-3-methylbut-2-en-1-yl diphosphate reductase: lytB (APA03_19770).
Step 8: Isopentenyl diphosphate <=> Dimethylallyl diphosphate. Reaction R01123. No gene is listed for this step.

C10-C20 isoprenoid biosynthesis, bacteria (module M00364, partly present):
Step 1: Dimethylallyl diphosphate + Isopentenyl diphosphate => Geranyl diphosphate. Dimethylallyl diphosphate + Isopentenyl diphosphate <=> Diphosphate + Geranyl diphosphate (R01658, EC 2.5.1.1). Catalysed by farnesyl diphosphate synthase: APA03_14930.
Step 2: Geranyl diphosphate + Isopentenyl diphosphate => trans,trans-Farnesyl diphosphate. Geranyl diphosphate + Isopentenyl diphosphate <=> Diphosphate + trans,trans-Farnesyl diphosphate (R02003, EC 2.5.1.10). Catalysed by farnesyl diphosphate synthase: APA03_14930.
Step 3: trans,trans-Farnesyl diphosphate + Isopentenyl diphosphate => Geranylgeranyl diphosphate. Reaction R02061. No gene is listed for this step.

Further reactions:
- 1-Hydroxy-2-methyl-2-butenyl 4-diphosphate => Dimethylallyl diphosphate. Dimethylallyl diphosphate + 2 Oxidized ferredoxin + H2O <=> 1-Hydroxy-2-methyl-2-butenyl 4-diphosphate + 2 Reduced ferredoxin + 2 H+ (R08210, EC 1.17.7.4). Catalysed by 4-hydroxy-3-methylbut-2-en-1-yl diphosphate reductase: lytB.
- trans,trans-Farnesyl diphosphate => di-trans,poly-cis-Undecaprenyl diphosphate. trans,trans-Farnesyl diphosphate + 8 Isopentenyl diphosphate <=> di-trans,poly-cis-Undecaprenyl diphosphate + 8 Diphosphate (R06447, EC 2.5.1.31). Catalysed by undecaprenyl diphosphate synthase: APA03_06520.
- trans,trans-Farnesyl diphosphate => all-trans-Octaprenyl diphosphate. trans,trans-Farnesyl diphosphate + 5 Isopentenyl diphosphate <=> all-trans-Octaprenyl diphosphate + 5 Diphosphate (R09248, EC 2.5.1.90). Catalysed by octaprenyl-diphosphate synthase: APA03_10630.
